AGORA2 Escherichia coli KTE90: Cell wall biosynthesis
Organism: Escherichia coli KTE90
39 reactions and 39 genes.

1. R07384
   CMP + 2 H+ + Plasmenylethanolamine <-> 1-Alkenyl-2-acylglycerol + CDP-ethanolamine(1-)  (cytosol)
   Genes: WP_000964131.1 or WGU_RS22040
   MetaNetX MNXR17268

2. Ethanolamine ammonia-lyase, EC 4.3.1.7
   Ethanolamine -> Acetaldehyde + Ammonium  (cytosol)
   Genes: (WGU_RS09380 or WP_000769961.1) or (WP_000372364.1 or WGU_RS09385) or (WP_000423729.1 or WGU_RS15900)
   Rhea 15316; KEGG R00749; MetaNetX MNXR97968

3. Ethanolamine phosphorylase, EC 4.99.1.-
   Ethanolamine + phosphate -> (2-Aminoethyl)phosphonate + Hydrogen peroxide  (cytosol)
   Genes: WGU_RS05015
   MetaNetX MNXR15609

4. glucosamine-1-phosphate N-acetyltransferase, EC 2.3.1.157
   Acetyl-CoA + D-Glucosamine 1-phosphate -> N-Acetyl-D-glucosamine 1-phosphate + CoA + H+  (cytosol)
   Genes: 1169367.3.4194_5_4.peg
   MetaNetX MNXR2417

5. glutamine synthetase (uaaAgld), EC 6.3.1.2
   ATP + Ammonium + Undecaprenyl-diphospho-N-acetylmuramoyl-(N-acetylglucosamine)-L-alanyl-D-glutamyl-L-lysyl-D-alanyl-D-alanine -> ADP + H+ + phosphate + Undecaprenyl-diphospho-N-acetylmuramoyl-(N-acetylglucosamine)-L-alanyl-D-glutaminyl-L-lysyl-D-alanyl-D-alanine  (cytosol)
   Genes: WGU_RS02480
   MetaNetX MNXR83019

6. 3-hydroxybutyryl-CoA dehydrogenase, EC 1.1.1.157
   3-hydroxyadipyl-CoA + NAD+ -> 2 H+ + NADH + 3-Oxoadipyl-CoA  (cytosol)

7. Hexadecanoyl(palmitoyl)-glycerol-3-phosphate O-acyltransferase
   Glycerol 3-phosphate + fa6coa,Iso-C16:0 CoA Isohexadecanoyl-CoA <-> 1-hexadecanoyl-sn-glycerol 3-phosphate + CoA  (cytosol)
   Genes: (WGU_RS01610 or WP_001272796.1) or (WGU_RS06430 and WGU_RS16105)
   MetaNetX MNXR80496

8. phosphoglucosamine mutase, EC 5.4.2.10
   D-Glucosamine 1-phosphate <-> D-Glucosamine 6-phosphate  (cytosol)
   Genes: 1169367.3.3615_3.peg
   MetaNetX MNXR4183

9. Stearoyl-glycerol-3-phosphate O-acyltransferase
   Glycerol 3-phosphate + Stearoyl-CoA (n-C18:0CoA) -> 1-octadecanoyl-sn-glycerol 3-phosphate + CoA  (cytosol)
   Genes: (WGU_RS01610 or WP_001272796.1) or (WGU_RS16105 and WGU_RS06430)
   MetaNetX MNXR92341

10. Tetradecanoyl-CoA(myristoyl)-glycerol-3-phosphate O-acyltransferase
   Glycerol 3-phosphate + Tetradecanoyl-CoA (n-C14:0CoA) <-> 1-tetradecanoyl-sn-glycerol 3-phosphate + CoA  (cytosol)
   Genes: (WGU_RS01610 or WP_001272796.1) or (WGU_RS16105 and WGU_RS06430)
   MetaNetX MNXR28660

11. dTDP-4-amino-4,6-dideoxy-D-glucose transaminase, EC 2.6.1.59
   dTDP-4-dehydro-6-deoxy-alpha-D-glucose(2-) + L-glutamate -> 2-Oxoglutarate + dTDP-4-amino-4,6-dideoxy-D-galactose  (cytosol)
   Genes: WGU_RS02855
   MetaNetX MNXR76035

12. dTDP-4-amino-4,6-dideoxy-D-glucose acetyltransferase, EC 2.3.1.210
   Acetyl-CoA + dTDP-4-amino-4,6-dideoxy-D-galactose -> CoA + dTDP-4-acetamido-4,6-dideoxy-D-galactose + H+  (cytosol)
   Genes: WGU_RS02860
   MetaNetX MNXR94268

13. DTDP-4-Dehydrorhamnose 3, 5-Epimerase, EC 5.1.3.13
   dTDP-4-dehydro-6-deoxy-alpha-D-glucose(2-) -> dTDP-4-dehydro-6-deoxy-L-mannose(2-)  (cytosol)
   Genes: WGU_RS11450 or WP_000691185.1
   MetaNetX MNXR74752

14. myristoyl-lipoteichoic acid synthesis (n=24), linked, N-acetylglucosamine substituted, EC 2.7.8.-
   Myristoyllipoteichoic acid (n=24), linked, unsubstituted + 24 UDP-N-acetyl-alpha-D-glucosamine(2-) <-> 24 H+ + Myristoyllipoteichoic acid (n=24), linked, N-acetyl-D-glucosamine + 24 UDP  (cytosol)
   Genes: WGU_RS02890
   MetaNetX MNXR67455

15. palmitoyl-lipoteichoic acid synthesis (n=24), linked, N-acetylglucosamine substituted, EC 2.7.8.-
   Palmitoyllipoteichoic acid (n=24), linked, unsubstituted + 24 UDP-N-acetyl-alpha-D-glucosamine(2-) <-> 24 H+ + Palmitoyllipoteichoic acid (n=24), linked, N-acetyl-D-glucosamine + 24 UDP  (cytosol)
   Genes: WGU_RS02890
   MetaNetX MNXR67454

16. stearoyl-lipoteichoic acid synthesis (n=24), linked, N-acetylglucosamine substituted, EC 2.7.8.-
   Stearoyllipoteichoic acid (n=24), linked, unsubstituted + 24 UDP-N-acetyl-alpha-D-glucosamine(2-) <-> 24 H+ + Stearoyllipoteichoic acid (n=24), linked, N-acetyl-D-glucosamine + 24 UDP  (cytosol)
   Genes: WGU_RS02890
   MetaNetX MNXR67456

17. anteisopentadecanoyl-lipoteichoic acid synthesis (n=24), linked, N-acetylglucosamine substituted, EC 2.7.8.-
   Anteisopentadecanoyllipoteichoic acid (n=24), linked, unsubstituted + 24 UDP-N-acetyl-alpha-D-glucosamine(2-) <-> Anteisopentadecanoyllipoteichoic acid (n=24), linked, N-acetyl-D-glucosamine + 24 H+ + 24 UDP  (cytosol)
   Genes: WGU_RS02890
   MetaNetX MNXR67461

18. anteisoheptadecanoyl-lipoteichoic acid synthesis (n=24), linked, N-acetylglucosamine substituted, EC 2.7.8.-
   Anteisoheptadecanoyllipoteichoic acid (n=24), linked, unsubstituted + 24 UDP-N-acetyl-alpha-D-glucosamine(2-) <-> Anteisoheptadecanoyllipoteichoic acid (n=24), linked, N-acetyl-D-glucosamine + 24 H+ + 24 UDP  (cytosol)
   Genes: WGU_RS02890
   MetaNetX MNXR67458

19. isotetradecanoyl-lipoteichoic acid synthesis (n=24), linked, N-acetylglucosamine substituted, EC 2.7.8.-
   Isotetradecanoyllipoteichoic acid (n=24), linked, unsubstituted + 24 UDP-N-acetyl-alpha-D-glucosamine(2-) <-> 24 H+ + Isotetradecanoyllipoteichoic acid (n=24), linked, N-acetyl-D-glucosamine + 24 UDP  (cytosol)
   Genes: WGU_RS02890
   MetaNetX MNXR67459

20. isopentadecanoyl-lipoteichoic acid synthesis (n=24), linked, N-acetylglucosamine substituted, EC 2.7.8.-
   Isopentadecanoyllipoteichoic acid (n=24), linked, unsubstituted + 24 UDP-N-acetyl-alpha-D-glucosamine(2-) <-> 24 H+ + Isopentadecanoyllipoteichoic acid (n=24), linked, N-acetyl-D-glucosamine + 24 UDP  (cytosol)
   Genes: WGU_RS02890
   MetaNetX MNXR67460

21. isohexadecanoyl-lipoteichoic acid synthesis (n=24), linked, N-acetylglucosamine substituted, EC 2.7.8.-
   Isohexadecanoyllipoteichoic acid (n=24), linked, unsubstituted + 24 UDP-N-acetyl-alpha-D-glucosamine(2-) <-> 24 H+ + Isohexadecanoyllipoteichoic acid (n=24), linked, N-acetyl-D-glucosamine + 24 UDP  (cytosol)
   Genes: WGU_RS02890
   MetaNetX MNXR67462

22. isoheptadecanoyl-lipoteichoic acid synthesis (n=24), linked, N-acetylglucosamine substituted, EC 2.7.8.-
   Isoheptadecanoyllipoteichoic acid (n=24), linked, unsubstituted + 24 UDP-N-acetyl-alpha-D-glucosamine(2-) <-> 24 H+ + Isoheptadecanoyllipoteichoic acid (n=24), linked, N-acetyl-D-glucosamine + 24 UDP  (cytosol)
   Genes: WGU_RS02890
   MetaNetX MNXR67457

23. UDP-N-acetylenolpyruvoylglucosamine reductase, EC 1.1.1.158
   H+ + NADPH + UDP-N-acetyl-3-O-(1-carboxyvinyl)-D-glucosamine -> NADP+ + UDP-N-acetylmuramate  (cytosol)
   Genes: WGU_RS01955 or WP_001016695.1
   MetaNetX MNXR55988

24. UDP-N-acetylmuramoyl-L-alanine synthetase, EC 6.3.2.8
   L-alanine + ATP + UDP-N-acetylmuramate -> ADP + H+ + phosphate + UDP-N-acetylmuramoyl-L-alanine  (cytosol)
   Genes: WGU_RS22020 or (WP_000919231.1 or WP_000044868.1)
   MetaNetX MNXR55986

25. UDP-N-acetylmuramoyl-L-alanyl-D-glutamate synthetase, EC 6.3.2.9
   ATP + D-Glutamate + UDP-N-acetylmuramoyl-L-alanine -> ADP + H+ + phosphate + UDP-N-acetylmuramoyl-L-alanyl-D-glutamate  (cytosol)
   Genes: WGU_RS22035
   MetaNetX MNXR5205

26. UDP-N-acetylmuramoyl-L-alanyl-D-glutamate:L-lysine ligase
   ATP + L-lysine + UDP-N-acetylmuramoyl-L-alanyl-D-glutamate <-> ADP + H+ + phosphate + UDP-N-acetylmuramoyl-L-alanyl-alpha-D-glutamyl-L-lysine  (cytosol)
   Genes: WGU_RS07195 or WP_001593666.1

27. UDP-N-acetylmuramoyl-L-alanyl-D-glutamyl-meso-2,6-diaminopimelate synthetase, EC 6.3.2.13
   meso-2,6-Diaminoheptanedioate + ATP + UDP-N-acetylmuramoyl-L-alanyl-D-glutamate -> ADP + H+ + phosphate + UDP-N-acetylmuramoyl-L-alanyl-D-gamma-glutamyl-meso-2,6-diaminopimelate  (cytosol)
   Genes: WGU_RS22050
   MetaNetX MNXR5186

28. UDP-N-acetylmuramoyl-L-alanyl-D-glutamyl-meso-2,6-diaminopimeloyl-D-alanyl-D-alanine synthetase, EC 6.3.2.15
   D-Alanyl-D-alanine + ATP + UDP-N-acetylmuramoyl-L-alanyl-D-gamma-glutamyl-meso-2,6-diaminopimelate -> ADP + H+ + phosphate + UDP-N-acetylmuramoyl-L-alanyl-D-glutamyl-meso-2,6-diaminopimeloyl-D-alanyl-D-alanine  (cytosol)
   MetaNetX MNXR5251

29. phospho-N-acetylmuramoyl-pentapeptide-transferase (meso-2,6-diaminopimelate), EC 2.7.8.13
   Undecaprenyl phosphate + UDP-N-acetylmuramoyl-L-alanyl-D-glutamyl-meso-2,6-diaminopimeloyl-D-alanyl-D-alanine -> Undecaprenyl-diphospho-N-acetylmuramoyl-L-alanyl-D-glutamyl-meso-2,6-diaminopimeloyl-D-alanyl-D-alanine + UMP  (cytosol)
   Genes: WGU_RS22040 or WP_000964131.1
   MetaNetX MNXR4101

30. UDP-N-acetylglucosamine-N-acetylmuramyl-(pentapeptide)pyrophosphoryl-undecaprenol N-acetylglucosamine transferase, EC 2.4.1.227
   UDP-N-acetyl-alpha-D-glucosamine(2-) + Undecaprenyl-diphospho-N-acetylmuramoyl-L-alanyl-D-glutamyl-meso-2,6-diaminopimeloyl-D-alanyl-D-alanine -> H+ + Undecaprenyl-diphospho-N-acetylmuramoyl-(N-acetylglucosamine)-L-ala-D-glu-meso-2,6-diaminopimeloyl-D-ala-D-ala + UDP  (cytosol)
   Genes: WP_000016559.1 or WGU_RS22025
   MetaNetX MNXR55985

31. glutamine synthetase (uaagmda), EC 6.3.1.2
   ATP + Ammonium + Undecaprenyl-diphospho-N-acetylmuramoyl-(N-acetylglucosamine)-L-ala-D-glu-meso-2,6-diaminopimeloyl-D-ala-D-ala -> ADP + H+ + phosphate + Undecaprenyl-diphospho-N-acetylmuramoyl-(N-acetylglucosamine)-L-alanyl-D-glutaminyl-meso-2,6-diaminopimeloyl-D-alanyl-D-alanine  (cytosol)
   Genes: WGU_RS02480
   MetaNetX MNXR83021

32. Peptidoglycan subunit synthesis
   Peptidoglycan polymer (n-1 subunits) + H+ + Undecaprenyl-diphospho-N-acetylmuramoyl-(N-acetylglucosamine)-L-ala-D-glu-meso-2,6-diaminopimeloyl-D-ala-D-ala -> Peptidoglycan polymer (n subunits) + CO2 + Undecaprenyl diphosphate  (cytosol)
   Genes: WGU_RS04905 or WGU_RS21740
   MetaNetX MNXR67415

33. undecaprenyl-diphosphatase, EC 3.6.1.27
   H2O + Undecaprenyl diphosphate -> H+ + phosphate + Undecaprenyl phosphate  (cytosol)
   Genes: WP_000892317.1 or WGU_RS06440 or WP_001305111.1
   MetaNetX MNXR55989

34. UDP-N-acetylglucosamine:undecaprenylphosphate N-acetylglucosamine -1-phosphate transferase, EC 2.7.8.33
   UDP-N-acetyl-alpha-D-glucosamine(2-) + Undecaprenyl phosphate -> UMP + Undecaprenyl diphospho N-acetyl-glucosamine  (cytosol)
   Genes: WGU_RS02890
   MetaNetX MNXR81467

35. phospho-N-acetylmuramoyl-pentapeptide-transferase (gamma-glutamate), EC 2.7.8.13
   UDP-N-acetylmuramoyl-L-alanyl-gamma-D-glutamyl-L-lysyl-D-alanyl-D-alanine + Undecaprenyl phosphate -> Undecaprenyl-diphospho-N-acetylmuramoyl-L-alanyl-gamma-D-glutamyl-L-lysyl-D-alanyl-D-alanine + UMP  (cytosol)
   Genes: WP_000964131.1 or WGU_RS22040
   MetaNetX MNXR55822

36. UDP-N-acetylglucosamine-N-acetylmuramyl-(pentapeptide)pyrophosphoryl-undecaprenol N-acetylglucosamine transferase, EC 2.4.1.227
   Undecaprenyl-diphospho-N-acetylmuramoyl-L-alanyl-gamma-D-glutamyl-L-lysyl-D-alanyl-D-alanine + UDP-N-acetyl-alpha-D-glucosamine(2-) -> H+ + Undecaprenyl-diphospho-N-acetylmuramoyl-(N-acetylglucosamine)-L-alanyl-gamma-D-glutamyl-L-lysyl-D-alanyl-D-alanine + UDP  (cytosol)
   Genes: WGU_RS22025 or WP_000016559.1
   MetaNetX MNXR55984

37. glutamine synthetase (uaaGgla), EC 6.3.1.2
   ATP + Ammonium + Undecaprenyl-diphospho-N-acetylmuramoyl-(N-acetylglucosamine)-L-alanyl-gamma-D-glutamyl-L-lysyl-D-alanyl-D-alanine -> ADP + H+ + phosphate + Undecaprenyl-diphospho-N-acetylmuramoyl-(N-acetylglucosamine)-L-alanyl-D-isoglutaminyl-L-lysyl-D-alanyl-D-alanine  (cytosol)
   Genes: WGU_RS02480
   MetaNetX MNXR83020

38. Undecaprenyl diphosphate synthase, EC 2.5.1.31
   Farnesyl diphosphate + 8 Isopentenyl diphosphate -> 8 Diphosphate + Undecaprenyl diphosphate  (cytosol)
   Genes: WGU_RS21625
   MetaNetX MNXR55990

39. URFGTT, EC 2.1.1.-
   2-Octaprenyl-6-methoxy-1,4-benzoquinone + S-Adenosyl-L-methionine -> 2-Octaprenyl-3-methyl-6-methoxy-1,4-benzoquinone + S-Adenosyl-L-homocysteine + H+  (cytosol)
   Genes: 1169367.3.4287_13.peg
   MetaNetX MNXR56039

Genes: WGU_RS02890, WGU_RS07195, WP_001593666.1, WP_000964131.1, WGU_RS22040, WGU_RS09380, WP_000769961.1, WP_000372364.1, WGU_RS09385, WP_000423729.1, WGU_RS15900, WGU_RS05015, 1169367.3.4194_5_4.peg, WGU_RS02480, WGU_RS01610, WP_001272796.1, WGU_RS06430, WGU_RS16105, WGU_RS04905, WGU_RS21740, 1169367.3.3615_3.peg, WGU_RS02860, WGU_RS02855, WGU_RS11450, WP_000691185.1, WGU_RS22050, WGU_RS22025, WP_000016559.1, WGU_RS22035, WGU_RS22020, WP_000919231.1, WP_000044868.1, WGU_RS01955, WP_001016695.1, WP_000892317.1, WGU_RS06440, WP_001305111.1, WGU_RS21625, 1169367.3.4287_13.peg